isopropanol biosynthesis (engineered) in an organism or community that the file does not name
Subsystem of C_beijerinckii_791 (DriesClose/Validation-PaRMMoSaHN), a genome-scale metabolic model of an organism or community that the file does not name. It holds 7 reactions and 12 genes.

1. Acetyl-CoA:acetyl-CoA C-acetyltransferase (rxn00178_c0), EC 2.3.1.16, 2.3.1.9
   2 Acetyl-CoA ⇌ CoA + Acetoacetyl-CoA  (cytosol)
   Genes: HFBJIN_02335 or HFBJIN_18645
   KEGG R00238; MetaNetX MNXR95194

2. Acetoacetyl-CoA hydrolase (rxn00989_c0), EC 3.1.2.11
   H2O + Acetoacetyl-CoA → H+ + CoA + Acetoacetate  (cytosol)
   Genes: (HFBJIN_13680 or HFBJIN_15120 or HFBJIN_19625) and (HFBJIN_13685 or HFBJIN_15125 or HFBJIN_19620)
   KEGG R01358; MetaNetX MNXR106949

3. Acetoacetate carboxy-lyase (acetone-forming) (rxn00995_c0), EC 4.1.1.4
   H+ + Acetoacetate → CO2 + Acetone  (cytosol)
   Genes: HFBJIN_19630
   KEGG R01366; MetaNetX MNXR95442

4. butanoyl-CoA:acetyl-CoA C-butanoyltransferase (rxn00874_c0), EC 2.3.1.9, 2.3.1.16
   Acetyl-CoA + Butyryl-CoA ⇌ CoA + 3-Oxohexanoyl-CoA  (cytosol)
   Genes: HFBJIN_02335 or HFBJIN_18645
   KEGG R01177; MetaNetX MNXR95196

5. pyruvate ferredoxin oxidoreductase (rxn05938_c0), EC 1.2.7.1, 1.2.7.2
   H+ + CO2 + Acetyl-CoA + 2 Reducedferredoxin ⇌ Pyruvate + CoA + 2 Oxidizedferredoxin  (cytosol)
   Genes: HFBJIN_07865

6. PDH2 (rxn10951_c0), EC 1.2.7.1, 1.2.7.2
   2 H+ + Pyruvate + CoA + FMN → CO2 + Acetyl-CoA + FMNH2  (cytosol)
   Genes: HFBJIN_07865

7. 2-oxobutanoate:ferredoxin 2-oxidoreductase (CoA-propionylating) (rxn05940_c0), EC 1.2.7.1, 1.2.7.2
   CoA + 2-Oxobutyrate + 2 Oxidizedferredoxin → H+ + CO2 + Propionyl-CoA + 2 Reducedferredoxin  (cytosol)
   Genes: HFBJIN_10270 or HFBJIN_19340